One subsystem of 1262761.0 (lanl/friendlyNets), a genome-scale metabolic model of Butyrivibrio sp. CAG:318: 3 reactions and 3 genes.
The model file names no subsystems; reactions are grouped by the subsystem or pathway that their identifiers have in BiGG, VMH, KEGG or MetaCyc, so a group may be only a fragment of its pathway.

- UDP-MurNAc + ATP + L-Alanine -> UDP-N-acetylmuramoyl-L-alanine + ADP + Phosphate + H+ in the cytosol. UDP-N-acetylmuramate:L-alanine ligase (ADP-forming) (EC 6.3.2.8), encoded by CDC39304.1.
- D-Glutamate + ATP + UDP-N-acetylmuramoyl-L-alanine -> ADP + Phosphate + H+ + UDP-N-acetylmuramoyl-L-alanyl-D-glutamate in the cytosol. UDP-N-acetylmuramoyl-L-alanine:D-glutamate ligase(ADP-forming) (EC 6.3.2.9), encoded by CDC36014.1.
- L-Glutamate <-> D-Glutamate in the cytosol. glutamate racemase (EC 5.1.1.3), encoded by CDC38300.1.

Genes: CDC39304.1, CDC36014.1, CDC38300.1

Subsystem: D-Glutamine and D-glutamate metabolism